Generated from BioCyc Pathway/Genome Database (bernardnguyen/RetSynth): FUCCAT-PWY, FUC-RHAMCAT-PWY
Organism: an organism or community that the file does not name
3 reactions and 4 genes.

1. RXN0-5298, EC 5.1.3.29
   alpha-L-fucopyranose <=> beta-L-fucopyranose  (CCO-CYTOSOL)
   Genes: b2804

2. L-Fucose ketol-isomerase, EC 5.3.1.25
   alpha-L-fucopyranose <=> L-fuculose  (CCO-CYTOSOL)
   Genes: (b2802) or (G-7582)

3. ATP:L-fuculose 1-phosphotransferase, EC 2.7.1.51
   L-fuculose + ATP => H+ + L-fuculose 1-phosphate + ADP  (CCO-CYTOSOL)
   Genes: b2803